Organism: Saccharomyces cerevisiae S288C
Source: YMDB

Proteins
Probable 1-acyl-sn-glycerol-3-phosphate acyltransferase (SLC1, YDL052C, P33333); Glycerol-3-phosphate O-acyltransferase 1 (GPT1, YBL011W, P32784); Glycerol-3-phosphate O-acyltransferase 2 (GPT2, YKR067W, P36148); Lysophospholipid acyltransferase (ALE1, YOR175C, Q08548); CDP-diacylglycerol--glycerol-3-phosphate 3-phosphatidyltransferase (PGS1, YCL004W, P25578); Phosphatidate cytidylyltransferase (CDS1, YBR029C, P38221); Cardiolipin synthase (CRD1, YDL142C, Q07560); Lipase 5 (TGL5, YOR081C, Q12043); Lipase 4 (TGL4, YKR089C, P36165); Phosphatidylglycerophosphatase GEP4, mitochondrial (GEP4, YHR100C, P38812); Taz1p (N1NWI7); Cld1p (N1P9W4); Mitochondrial distribution and morphology protein 35 (MDM35, YKL053C-A, O60200); Mitochondrial distribution and morphology protein 10 (MDM10, YAL010C, P18409); Maintenance of mitochondrial morphology protein 1 (MMM1, YLL006W, P41800); Mitochondrial distribution and morphology protein 34 (MDM34, YGL219C, P53083); Phosphatidate cytidylyltransferase, mitochondrial (TAM41, YGR046W, P53230); Protein UPS1, mitochondrial (UPS1, YLR193C, Q05776); Lysophosphatidic acid:oleoyl-CoA acyltransferase 1 (LOA1, YPR139C, Q06508); Mitochondrial distribution and morphology protein 12 (MDM12, YOL009C, Q92328)

Metabolites
Coenzyme A; Glycerol 3-phosphate; Pyrophosphate; LPA(16:0/0:0); Cytidine triphosphate; Palmityl-CoA; Dihydroxyacetone phosphate; Cytidine monophosphate; NADPH; NADP; hexadec-2-enoyl-CoA; palmitoyl-CoA; hydron; water; phosphate; PA(16:0/16:1(9Z)); CL(10:0/15:1(11Z)/18:1(9Z)/23:1(11Z)); 1-MLCL(0:0/16:0/16:0/16:0); 2-MLCL(16:0/16:0/16:0/0:0); CDP-DG(10:0/15:1(11Z)); CDP-DG(18:1(9Z)/23:1(11Z)); PA(10:0/15:1(11Z)); PGP(16:0/16:0); PG(16:0/16:0); Glycerone phosphate

Reactions of these enzymes among the pathway's metabolites
1. PA(10:0/15:1(11Z)) + Hydrogen Ion + Cytidine triphosphate => Pyrophosphate + CDP-DG(10:0/15:1(11Z)); enzyme: Phosphatidate cytidylyltransferase (CDS1), Phosphatidate cytidylyltransferase, mitochondrial (TAM41)
2. CDP-DG(10:0/15:1(11Z)) + Glycerol 3-phosphate => PGP(16:0/16:0) + Hydrogen Ion + Cytidine monophosphate; enzyme: CDP-diacylglycerol--glycerol-3-phosphate 3-phosphatidyltransferase (PGS1)
3. PGP(16:0/16:0) + water => phosphate + PG(16:0/16:0); enzyme: Phosphatidylglycerophosphatase GEP4, mitochondrial (GEP4)
4. PG(16:0/16:0) + CDP-DG(18:1(9Z)/23:1(11Z)) => Cytidine monophosphate + Hydrogen Ion + CL(10:0/15:1(11Z)/18:1(9Z)/23:1(11Z)); enzyme: Cardiolipin synthase (CRD1)
5. CL(10:0/15:1(11Z)/18:1(9Z)/23:1(11Z)) => 1-MLCL(0:0/16:0/16:0/16:0); enzyme: Cld1p (N1P9W4)
6. 2-MLCL(16:0/16:0/16:0/0:0) => CL(10:0/15:1(11Z)/18:1(9Z)/23:1(11Z)); enzyme: Taz1p (N1NWI7)

Pathway: Cardiolipin Biosynthesis CL(10:0/15:1(11Z)/18:1(9Z)/23:1(11Z)) (PW004978)